One subsystem of GCA_003086375-draft (mjrimon/Sulfolobus-panGEM), a genome-scale metabolic model of an organism or community that the file does not name: 3 reactions and 2 genes.

- ATP + Nicotinamide ribonucleotide ⇌ NAD + PPi in the cytosol. ATP:nicotinamide-nucleotide adenylyltransferase (EC 2.7.7.1), encoded by PVU70639.1. KEGG R00137; MetaNetX MNXR95841.
- H2O + Nicotinamide → NH3 + Niacin in the cytosol. Nicotinamide amidohydrolase (EC 3.5.1.19), encoded by PVU70849.1. KEGG R01268; MetaNetX MNXR101977.
- ATP + Nicotinate ribonucleotide ⇌ PPi + Deamido-NAD in the cytosol. ATP:nicotinamide-nucleotide adenylyltransferase (EC 2.7.7.1), encoded by PVU70639.1. KEGG R03005; MetaNetX MNXR101978.

Subsystem: NAD salvage pathway V (PNC V cycle)